A KEGG organism pathway
Organism: Pyrococcus sp. NA2 (Prokaryotes > Archaea > Methanobacteriota > Pyrococcus)
The steps and any description are KEGG's general ones. This genome's genes are matched to them by orthology.

Reaction sequence 1
1) D-Fructose 6-phosphate <=> D-Mannose 6-phosphate. D-Mannose 6-phosphate <=> D-Fructose 6-phosphate (R00772, EC 5.3.1.8). Catalysed by mannose-1-phosphate guanylyltransferase / mannose-6-phosphate isomerase: PNA2_1456.
2) D-Mannose 6-phosphate <=> D-Mannose 1-phosphate (R01818, EC 5.4.2.8). Catalysed by phosphomannomutase / phosphoglucomutase: PNA2_1458.
3) D-Mannose 1-phosphate => GDP-mannose. GTP + D-Mannose 1-phosphate <=> Diphosphate + GDP-mannose (R00885, EC 2.7.7.13). Catalysed by mannose-1-phosphate guanylyltransferase: PNA2_1545, PNA2_0291; mannose-1-phosphate guanylyltransferase / mannose-6-phosphate isomerase: PNA2_1456.

Further reactions
* D-Fructose => D-Fructose 6-phosphate. ATP + D-Fructose <=> ADP + D-Fructose 6-phosphate (R00760, EC 2.7.1.4). Catalysed by fructokinase: PNA2_1673.
* D-Fructose 1,6-bisphosphate => D-Fructose 6-phosphate. D-Fructose 1,6-bisphosphate + H2O <=> D-Fructose 6-phosphate + Orthophosphate (R00762, EC 3.1.3.11). Catalysed by fructose 1,6-bisphosphate aldolase/phosphatase: PNA2_1387.
* D-Fructose 1,6-bisphosphate <=> D-Glyceraldehyde 3-phosphate. D-Fructose 1,6-bisphosphate <=> Glycerone phosphate + D-Glyceraldehyde 3-phosphate (R01068, EC 4.1.2.13). Catalysed by fructose 1,6-bisphosphate aldolase/phosphatase: PNA2_1387; fructose-bisphosphate aldolase, class I: PNA2_0621.
* D-Glyceraldehyde 3-phosphate <=> Glycerone phosphate (R01015, EC 5.3.1.1). Catalysed by triosephosphate isomerase (TIM): PNA2_0471.
* D-Fructose 1-phosphate <=> Glycerone phosphate + D-Glyceraldehyde (R02568, EC 4.1.2.13). Catalysed by fructose 1,6-bisphosphate aldolase/phosphatase: PNA2_1387; fructose-bisphosphate aldolase, class I: PNA2_0621.
* GDP-mannose => 2-(alpha-D-Mannosyl)-3-phosphoglycerate. GDP-mannose + 3-Phospho-D-glycerate <=> GDP + 2-(alpha-D-Mannosyl)-3-phosphoglycerate (R05768, EC 2.4.1.217). Catalysed by mannosyl-3-phosphoglycerate synthase: PNA2_1454.
* 2-(alpha-D-Mannosyl)-3-phosphoglycerate => 2-O-(alpha-D-Mannosyl)-D-glycerate. 2-(alpha-D-Mannosyl)-3-phosphoglycerate + H2O <=> 2-O-(alpha-D-Mannosyl)-D-glycerate + Orthophosphate (R05790, EC 3.1.3.70). Catalysed by mannosyl-3-phosphoglycerate phosphatase: PNA2_1455.
* L-Fuculose 1-phosphate => (S)-Lactaldehyde + Glycerone phosphate. L-Fuculose 1-phosphate <=> Glycerone phosphate + (S)-Lactaldehyde (R02262, EC 4.1.2.17). Catalysed by L-fuculose-phosphate aldolase: PNA2_0711.

This pathway is Fructose and mannose metabolism - Pyrococcus sp. NA2.
KEGG pathway pyn00051
Class: Metabolism > Carbohydrate metabolism

Modules complete in this genome
* GDP-Man biosynthesis, Fru-6P => GDP-Man (M01000)
